Cytosolic phospholipase A2 beta (gene PLA2G4B, UniProt P0C869, HMDBP09120, locus 15q11.2-q21.3); also called Phospholipase A2 group IVB, cPLA2-beta (part 7 of 11)

Organism: Homo sapiens

Associated metabolites:
PC(20:4(5Z,8Z,11Z,14Z)-OH(18R)/DiMe(11,5)); PC(20:4(5Z,8Z,11Z,14Z)-OH(18R)/DiMe(13,5)); PC(20:4(5Z,8Z,11Z,14Z)-OH(18R)/DiMe(9,3)); PC(20:4(5Z,8Z,11Z,14Z)-OH(18R)/DiMe(9,5)); PC(20:4(5Z,8Z,11Z,14Z)-OH(18R)/P-16:0); PC(20:4(5Z,8Z,11Z,14Z)-OH(18R)/P-18:0); PC(20:4(5Z,8Z,11Z,14Z)-OH(18R)/P-18:1(11Z)); PC(20:4(5Z,8Z,11Z,14Z)-OH(18R)/P-18:1(9Z)); PC(20:4(5Z,8Z,11Z,14Z)-OH(19S)/14:0); PC(20:4(5Z,8Z,11Z,14Z)-OH(19S)/14:1(9Z)); PC(20:4(5Z,8Z,11Z,14Z)-OH(19S)/15:0); PC(20:4(5Z,8Z,11Z,14Z)-OH(19S)/16:0); PC(20:4(5Z,8Z,11Z,14Z)-OH(19S)/16:1(9Z)); PC(20:4(5Z,8Z,11Z,14Z)-OH(19S)/17:0); PC(20:4(5Z,8Z,11Z,14Z)-OH(19S)/18:0); PC(20:4(5Z,8Z,11Z,14Z)-OH(19S)/18:1(11Z)); PC(20:4(5Z,8Z,11Z,14Z)-OH(19S)/18:1(9Z)); PC(20:4(5Z,8Z,11Z,14Z)-OH(19S)/18:2(9Z,12Z)); PC(20:4(5Z,8Z,11Z,14Z)-OH(19S)/18:3(6Z,9Z,12Z)); PC(20:4(5Z,8Z,11Z,14Z)-OH(19S)/18:3(9Z,12Z,15Z)); PC(20:4(5Z,8Z,11Z,14Z)-OH(19S)/18:4(6Z,9Z,12Z,15Z)); PC(20:4(5Z,8Z,11Z,14Z)-OH(19S)/20:0); PC(20:4(5Z,8Z,11Z,14Z)-OH(19S)/20:1(11Z)); PC(20:4(5Z,8Z,11Z,14Z)-OH(19S)/20:2(11Z,14Z)); PC(20:4(5Z,8Z,11Z,14Z)-OH(19S)/20:3(5Z,8Z,11Z)); PC(20:4(5Z,8Z,11Z,14Z)-OH(19S)/20:3(8Z,11Z,14Z)); PC(20:4(5Z,8Z,11Z,14Z)-OH(19S)/20:4(5Z,8Z,11Z,14Z)); PC(20:4(5Z,8Z,11Z,14Z)-OH(19S)/20:4(8Z,11Z,14Z,17Z)); PC(20:4(5Z,8Z,11Z,14Z)-OH(19S)/20:5(5Z,8Z,11Z,14Z,17Z)); PC(20:4(5Z,8Z,11Z,14Z)-OH(19S)/22:0); PC(20:4(5Z,8Z,11Z,14Z)-OH(19S)/22:1(13Z)); PC(20:4(5Z,8Z,11Z,14Z)-OH(19S)/22:2(13Z,16Z)); PC(20:4(5Z,8Z,11Z,14Z)-OH(19S)/22:3(10Z,13Z,16Z)); PC(20:4(5Z,8Z,11Z,14Z)-OH(19S)/22:4(7Z,10Z,13Z,16Z)); PC(20:4(5Z,8Z,11Z,14Z)-OH(19S)/22:5(4Z,7Z,10Z,13Z,16Z)); PC(20:4(5Z,8Z,11Z,14Z)-OH(19S)/22:5(7Z,10Z,13Z,16Z,19Z)); PC(20:4(5Z,8Z,11Z,14Z)-OH(19S)/22:6(4Z,7Z,10Z,13Z,16Z,19Z)); PC(20:4(5Z,8Z,11Z,14Z)-OH(19S)/24:0); PC(20:4(5Z,8Z,11Z,14Z)-OH(19S)/24:1(15Z)); PC(20:4(5Z,8Z,11Z,14Z)-OH(19S)/2:0); PC(20:4(5Z,8Z,11Z,14Z)-OH(19S)/DiMe(11,3)); PC(20:4(5Z,8Z,11Z,14Z)-OH(19S)/DiMe(11,5)); PC(20:4(5Z,8Z,11Z,14Z)-OH(19S)/DiMe(13,5)); PC(20:4(5Z,8Z,11Z,14Z)-OH(19S)/DiMe(9,3)); PC(20:4(5Z,8Z,11Z,14Z)-OH(19S)/DiMe(9,5)); PC(20:4(5Z,8Z,11Z,14Z)-OH(19S)/P-16:0); PC(20:4(5Z,8Z,11Z,14Z)-OH(19S)/P-18:0); PC(20:4(5Z,8Z,11Z,14Z)-OH(19S)/P-18:1(11Z)); PC(20:4(5Z,8Z,11Z,14Z)-OH(19S)/P-18:1(9Z)); PC(20:4(5Z,8Z,11Z,14Z)-OH(20)/14:0); PC(20:4(5Z,8Z,11Z,14Z)-OH(20)/14:1(9Z)); PC(20:4(5Z,8Z,11Z,14Z)-OH(20)/15:0); PC(20:4(5Z,8Z,11Z,14Z)-OH(20)/16:0); PC(20:4(5Z,8Z,11Z,14Z)-OH(20)/16:1(9Z)); PC(20:4(5Z,8Z,11Z,14Z)-OH(20)/17:0); PC(20:4(5Z,8Z,11Z,14Z)-OH(20)/18:0); PC(20:4(5Z,8Z,11Z,14Z)-OH(20)/18:1(11Z)); PC(20:4(5Z,8Z,11Z,14Z)-OH(20)/18:1(9Z)); PC(20:4(5Z,8Z,11Z,14Z)-OH(20)/18:2(9Z,12Z)); PC(20:4(5Z,8Z,11Z,14Z)-OH(20)/18:3(6Z,9Z,12Z)); PC(20:4(5Z,8Z,11Z,14Z)-OH(20)/18:3(9Z,12Z,15Z)); PC(20:4(5Z,8Z,11Z,14Z)-OH(20)/18:4(6Z,9Z,12Z,15Z)); PC(20:4(5Z,8Z,11Z,14Z)-OH(20)/20:0); PC(20:4(5Z,8Z,11Z,14Z)-OH(20)/20:1(11Z)); PC(20:4(5Z,8Z,11Z,14Z)-OH(20)/20:2(11Z,14Z)); PC(20:4(5Z,8Z,11Z,14Z)-OH(20)/20:3(5Z,8Z,11Z)); PC(20:4(5Z,8Z,11Z,14Z)-OH(20)/20:3(8Z,11Z,14Z)); PC(20:4(5Z,8Z,11Z,14Z)-OH(20)/20:4(5Z,8Z,11Z,14Z)); PC(20:4(5Z,8Z,11Z,14Z)-OH(20)/20:4(8Z,11Z,14Z,17Z)); PC(20:4(5Z,8Z,11Z,14Z)-OH(20)/20:5(5Z,8Z,11Z,14Z,17Z)); PC(20:4(5Z,8Z,11Z,14Z)-OH(20)/22:0); PC(20:4(5Z,8Z,11Z,14Z)-OH(20)/22:1(13Z)); PC(20:4(5Z,8Z,11Z,14Z)-OH(20)/22:2(13Z,16Z)); PC(20:4(5Z,8Z,11Z,14Z)-OH(20)/22:3(10Z,13Z,16Z)); PC(20:4(5Z,8Z,11Z,14Z)-OH(20)/22:4(7Z,10Z,13Z,16Z)); PC(20:4(5Z,8Z,11Z,14Z)-OH(20)/22:5(4Z,7Z,10Z,13Z,16Z)); PC(20:4(5Z,8Z,11Z,14Z)-OH(20)/22:5(7Z,10Z,13Z,16Z,19Z)); PC(20:4(5Z,8Z,11Z,14Z)-OH(20)/22:6(4Z,7Z,10Z,13Z,16Z,19Z)); PC(20:4(5Z,8Z,11Z,14Z)-OH(20)/24:0); PC(20:4(5Z,8Z,11Z,14Z)-OH(20)/24:1(15Z)); PC(20:4(5Z,8Z,11Z,14Z)-OH(20)/2:0); PC(20:4(5Z,8Z,11Z,14Z)-OH(20)/DiMe(11,3)); PC(20:4(5Z,8Z,11Z,14Z)-OH(20)/DiMe(11,5)); PC(20:4(5Z,8Z,11Z,14Z)-OH(20)/DiMe(13,5)); PC(20:4(5Z,8Z,11Z,14Z)-OH(20)/DiMe(9,3)); PC(20:4(5Z,8Z,11Z,14Z)-OH(20)/DiMe(9,5)); PC(20:4(5Z,8Z,11Z,14Z)-OH(20)/P-16:0); PC(20:4(5Z,8Z,11Z,14Z)-OH(20)/P-18:0); PC(20:4(5Z,8Z,11Z,14Z)-OH(20)/P-18:1(11Z)); PC(20:4(5Z,8Z,11Z,14Z)-OH(20)/P-18:1(9Z)); PC(20:4(5Z,8Z,11Z,14Z)/18:1(12Z)-2OH(9,10)); PC(20:4(5Z,8Z,11Z,14Z)/18:1(12Z)-O(9S,10R)); PC(20:4(5Z,8Z,11Z,14Z)/18:1(9Z)-O(12,13)); PC(20:4(5Z,8Z,11Z,14Z)/18:2(10E,12Z)+=O(9)); PC(20:4(5Z,8Z,11Z,14Z)/18:2(9Z,11E)+=O(13)); PC(20:4(5Z,8Z,11Z,14Z)/18:3(10,12,15)-OH(9)); PC(20:4(5Z,8Z,11Z,14Z)/18:3(9,11,15)-OH(13)); PC(20:4(5Z,8Z,11Z,14Z)/20:3(5Z,11Z,14Z)-O(8,9)); PC(20:4(5Z,8Z,11Z,14Z)/20:3(5Z,8Z,11Z)-O(14R,15S)); PC(20:4(5Z,8Z,11Z,14Z)/20:3(5Z,8Z,14Z)-O(11S,12R)); PC(20:4(5Z,8Z,11Z,14Z)/20:3(6,8,11)-OH(5)); PC(20:4(5Z,8Z,11Z,14Z)/20:3(8Z,11Z,14Z)-2OH(5,6)); PC(20:4(5Z,8Z,11Z,14Z)/20:3(8Z,11Z,14Z)-O(5,6)); PC(20:4(5Z,8Z,11Z,14Z)/20:4(5E,8Z,12Z,14Z)-OH(11R)); PC(20:4(5Z,8Z,11Z,14Z)/20:4(5Z,7E,11Z,14Z)-OH(9)); PC(20:4(5Z,8Z,11Z,14Z)/20:4(5Z,8Z,10E,14Z)-OH(12S)); PC(20:4(5Z,8Z,11Z,14Z)/20:4(5Z,8Z,11Z,13E)+=O(15)); PC(20:4(5Z,8Z,11Z,14Z)/20:4(5Z,8Z,11Z,13E)-OH(15S)); PC(20:4(5Z,8Z,11Z,14Z)/20:4(5Z,8Z,11Z,14Z)-OH(16R)); PC(20:4(5Z,8Z,11Z,14Z)/20:4(5Z,8Z,11Z,14Z)-OH(17)); PC(20:4(5Z,8Z,11Z,14Z)/20:4(5Z,8Z,11Z,14Z)-OH(18R)); PC(20:4(5Z,8Z,11Z,14Z)/20:4(5Z,8Z,11Z,14Z)-OH(19S)); PC(20:4(5Z,8Z,11Z,14Z)/20:4(5Z,8Z,11Z,14Z)-OH(20)); PC(20:4(5Z,8Z,11Z,14Z)/20:4(6E,8Z,11Z,13E)-2OH(5S,15S)); PC(20:4(5Z,8Z,11Z,14Z)/20:4(6E,8Z,11Z,14Z)+=O(5)); PC(20:4(5Z,8Z,11Z,14Z)/20:4(6E,8Z,11Z,14Z)-OH(5S)); PC(20:4(5Z,8Z,11Z,14Z)/20:4(6Z,8E,10E,14Z)-2OH(5S,12R)); PC(20:4(5Z,8Z,11Z,14Z)/20:4(7E,9E,11Z,13E)-3OH(5S,6R,15S)); PC(20:4(5Z,8Z,11Z,14Z)/20:4(8Z,11Z,14Z,17Z)-2OH(5S,6R)); PC(20:4(5Z,8Z,11Z,14Z)/20:5(5Z,8Z,10E,14Z,17Z)-OH(12)); PC(20:4(5Z,8Z,11Z,14Z)/20:5(5Z,8Z,11Z,14Z,16E)-OH(18)); PC(20:4(5Z,8Z,11Z,14Z)/20:5(5Z,8Z,11Z,14Z,16E)-OH(18R)); PC(20:4(5Z,8Z,11Z,14Z)/20:5(6E,8Z,11Z,14Z,17Z)-OH(5)); PC(20:4(5Z,8Z,11Z,14Z)/20:5(7Z,9Z,11E,13E,17Z)-3OH(5,6,15)); PC(20:4(5Z,8Z,11Z,14Z)/22:5(4Z,7Z,10Z,13Z,19Z)-O(16,17)); PC(20:4(5Z,8Z,11Z,14Z)/22:6(4Z,7Z,10Z,12E,16Z,19Z)-OH(14)); PC(20:4(5Z,8Z,11Z,14Z)/22:6(4Z,7Z,10Z,13E,15E,19Z)-OH(17)); PC(20:4(5Z,8Z,11Z,14Z)/22:6(4Z,7Z,11E,13Z,15E,19Z)-2OH(10S,17)); PC(20:4(5Z,8Z,11Z,14Z)/22:6(4Z,8Z,10Z,13Z,16Z,19Z)-OH(7)); PC(20:4(5Z,8Z,11Z,14Z)/22:6(5Z,7Z,10Z,13Z,16Z,19Z)-OH(4)); PC(20:4(5Z,8Z,11Z,14Z)/22:6(5Z,8E,10Z,13Z,15E,19Z)-2OH(7S, 17S)); PC(20:4(5Z,8Z,11Z,14Z)/5-iso PGF2VI); PC(20:4(5Z,8Z,11Z,14Z)/6 keto-PGF1alpha); PC(20:4(5Z,8Z,11Z,14Z)/LTE4); PC(20:4(5Z,8Z,11Z,14Z)/PGD1); PC(20:4(5Z,8Z,11Z,14Z)/PGD2); PC(20:4(5Z,8Z,11Z,14Z)/PGE1); PC(20:4(5Z,8Z,11Z,14Z)/PGE2); PC(20:4(5Z,8Z,11Z,14Z)/PGF1alpha); PC(20:4(5Z,8Z,11Z,14Z)/PGF2alpha); PC(20:4(5Z,8Z,11Z,14Z)/PGJ2); PC(20:4(5Z,8Z,11Z,14Z)/TXB2); PC(20:4(6E,8Z,11Z,13E)-2OH(5S,15S)/14:0); PC(20:4(6E,8Z,11Z,13E)-2OH(5S,15S)/14:1(9Z)); PC(20:4(6E,8Z,11Z,13E)-2OH(5S,15S)/15:0); PC(20:4(6E,8Z,11Z,13E)-2OH(5S,15S)/16:0); PC(20:4(6E,8Z,11Z,13E)-2OH(5S,15S)/16:1(9Z)); PC(20:4(6E,8Z,11Z,13E)-2OH(5S,15S)/17:0); PC(20:4(6E,8Z,11Z,13E)-2OH(5S,15S)/18:0); PC(20:4(6E,8Z,11Z,13E)-2OH(5S,15S)/18:1(11Z)); PC(20:4(6E,8Z,11Z,13E)-2OH(5S,15S)/18:1(9Z)); PC(20:4(6E,8Z,11Z,13E)-2OH(5S,15S)/18:2(9Z,12Z)); PC(20:4(6E,8Z,11Z,13E)-2OH(5S,15S)/18:3(6Z,9Z,12Z)); PC(20:4(6E,8Z,11Z,13E)-2OH(5S,15S)/18:3(9Z,12Z,15Z)); PC(20:4(6E,8Z,11Z,13E)-2OH(5S,15S)/18:4(6Z,9Z,12Z,15Z)); PC(20:4(6E,8Z,11Z,13E)-2OH(5S,15S)/20:0); PC(20:4(6E,8Z,11Z,13E)-2OH(5S,15S)/20:1(11Z)); PC(20:4(6E,8Z,11Z,13E)-2OH(5S,15S)/20:2(11Z,14Z)); PC(20:4(6E,8Z,11Z,13E)-2OH(5S,15S)/20:3(5Z,8Z,11Z)); PC(20:4(6E,8Z,11Z,13E)-2OH(5S,15S)/20:3(8Z,11Z,14Z)); PC(20:4(6E,8Z,11Z,13E)-2OH(5S,15S)/20:4(5Z,8Z,11Z,14Z)); PC(20:4(6E,8Z,11Z,13E)-2OH(5S,15S)/20:4(8Z,11Z,14Z,17Z)); PC(20:4(6E,8Z,11Z,13E)-2OH(5S,15S)/20:5(5Z,8Z,11Z,14Z,17Z)); PC(20:4(6E,8Z,11Z,13E)-2OH(5S,15S)/22:0); PC(20:4(6E,8Z,11Z,13E)-2OH(5S,15S)/22:1(13Z)); PC(20:4(6E,8Z,11Z,13E)-2OH(5S,15S)/22:2(13Z,16Z)); PC(20:4(6E,8Z,11Z,13E)-2OH(5S,15S)/22:3(10Z,13Z,16Z)); PC(20:4(6E,8Z,11Z,13E)-2OH(5S,15S)/22:4(7Z,10Z,13Z,16Z)); PC(20:4(6E,8Z,11Z,13E)-2OH(5S,15S)/22:5(4Z,7Z,10Z,13Z,16Z)); PC(20:4(6E,8Z,11Z,13E)-2OH(5S,15S)/22:5(7Z,10Z,13Z,16Z,19Z)); PC(20:4(6E,8Z,11Z,13E)-2OH(5S,15S)/22:6(4Z,7Z,10Z,13Z,16Z,19Z)); PC(20:4(6E,8Z,11Z,13E)-2OH(5S,15S)/24:0); PC(20:4(6E,8Z,11Z,13E)-2OH(5S,15S)/24:1(15Z)); PC(20:4(6E,8Z,11Z,13E)-2OH(5S,15S)/2:0); PC(20:4(6E,8Z,11Z,13E)-2OH(5S,15S)/DiMe(11,3)); PC(20:4(6E,8Z,11Z,13E)-2OH(5S,15S)/DiMe(11,5)); PC(20:4(6E,8Z,11Z,13E)-2OH(5S,15S)/DiMe(13,5)); PC(20:4(6E,8Z,11Z,13E)-2OH(5S,15S)/DiMe(9,3)); PC(20:4(6E,8Z,11Z,13E)-2OH(5S,15S)/DiMe(9,5)); PC(20:4(6E,8Z,11Z,13E)-2OH(5S,15S)/P-16:0); PC(20:4(6E,8Z,11Z,13E)-2OH(5S,15S)/P-18:0); PC(20:4(6E,8Z,11Z,13E)-2OH(5S,15S)/P-18:1(11Z)); PC(20:4(6E,8Z,11Z,13E)-2OH(5S,15S)/P-18:1(9Z)); PC(20:4(6E,8Z,11Z,14Z)+=O(5)/14:0); PC(20:4(6E,8Z,11Z,14Z)+=O(5)/14:1(9Z)); PC(20:4(6E,8Z,11Z,14Z)+=O(5)/15:0); PC(20:4(6E,8Z,11Z,14Z)+=O(5)/16:0); PC(20:4(6E,8Z,11Z,14Z)+=O(5)/16:1(9Z)); PC(20:4(6E,8Z,11Z,14Z)+=O(5)/17:0); PC(20:4(6E,8Z,11Z,14Z)+=O(5)/18:0); PC(20:4(6E,8Z,11Z,14Z)+=O(5)/18:1(11Z)); PC(20:4(6E,8Z,11Z,14Z)+=O(5)/18:1(9Z)); PC(20:4(6E,8Z,11Z,14Z)+=O(5)/18:2(9Z,12Z)); PC(20:4(6E,8Z,11Z,14Z)+=O(5)/18:3(6Z,9Z,12Z)); PC(20:4(6E,8Z,11Z,14Z)+=O(5)/18:3(9Z,12Z,15Z)); PC(20:4(6E,8Z,11Z,14Z)+=O(5)/18:4(6Z,9Z,12Z,15Z)); PC(20:4(6E,8Z,11Z,14Z)+=O(5)/20:0); PC(20:4(6E,8Z,11Z,14Z)+=O(5)/20:1(11Z)); PC(20:4(6E,8Z,11Z,14Z)+=O(5)/20:2(11Z,14Z)); PC(20:4(6E,8Z,11Z,14Z)+=O(5)/20:3(5Z,8Z,11Z)); PC(20:4(6E,8Z,11Z,14Z)+=O(5)/20:3(8Z,11Z,14Z)); PC(20:4(6E,8Z,11Z,14Z)+=O(5)/20:4(5Z,8Z,11Z,14Z)); PC(20:4(6E,8Z,11Z,14Z)+=O(5)/20:4(8Z,11Z,14Z,17Z)); PC(20:4(6E,8Z,11Z,14Z)+=O(5)/20:5(5Z,8Z,11Z,14Z,17Z)); PC(20:4(6E,8Z,11Z,14Z)+=O(5)/22:0); PC(20:4(6E,8Z,11Z,14Z)+=O(5)/22:1(13Z)); PC(20:4(6E,8Z,11Z,14Z)+=O(5)/22:2(13Z,16Z)); PC(20:4(6E,8Z,11Z,14Z)+=O(5)/22:3(10Z,13Z,16Z)); PC(20:4(6E,8Z,11Z,14Z)+=O(5)/22:4(7Z,10Z,13Z,16Z)); PC(20:4(6E,8Z,11Z,14Z)+=O(5)/22:5(4Z,7Z,10Z,13Z,16Z)); PC(20:4(6E,8Z,11Z,14Z)+=O(5)/22:5(7Z,10Z,13Z,16Z,19Z)); PC(20:4(6E,8Z,11Z,14Z)+=O(5)/22:6(4Z,7Z,10Z,13Z,16Z,19Z)); PC(20:4(6E,8Z,11Z,14Z)+=O(5)/24:0); PC(20:4(6E,8Z,11Z,14Z)+=O(5)/24:1(15Z)); PC(20:4(6E,8Z,11Z,14Z)+=O(5)/2:0); PC(20:4(6E,8Z,11Z,14Z)+=O(5)/DiMe(11,3)); PC(20:4(6E,8Z,11Z,14Z)+=O(5)/DiMe(11,5)); PC(20:4(6E,8Z,11Z,14Z)+=O(5)/DiMe(13,5)); PC(20:4(6E,8Z,11Z,14Z)+=O(5)/DiMe(9,3)); PC(20:4(6E,8Z,11Z,14Z)+=O(5)/DiMe(9,5)); PC(20:4(6E,8Z,11Z,14Z)+=O(5)/P-16:0); PC(20:4(6E,8Z,11Z,14Z)+=O(5)/P-18:0); PC(20:4(6E,8Z,11Z,14Z)+=O(5)/P-18:1(11Z)); PC(20:4(6E,8Z,11Z,14Z)+=O(5)/P-18:1(9Z)); PC(20:4(6E,8Z,11Z,14Z)-OH(5S)/14:0); PC(20:4(6E,8Z,11Z,14Z)-OH(5S)/14:1(9Z)); PC(20:4(6E,8Z,11Z,14Z)-OH(5S)/15:0); PC(20:4(6E,8Z,11Z,14Z)-OH(5S)/16:0); PC(20:4(6E,8Z,11Z,14Z)-OH(5S)/16:1(9Z)); PC(20:4(6E,8Z,11Z,14Z)-OH(5S)/17:0); PC(20:4(6E,8Z,11Z,14Z)-OH(5S)/18:0); PC(20:4(6E,8Z,11Z,14Z)-OH(5S)/18:1(11Z)); PC(20:4(6E,8Z,11Z,14Z)-OH(5S)/18:1(9Z)); PC(20:4(6E,8Z,11Z,14Z)-OH(5S)/18:2(9Z,12Z)); PC(20:4(6E,8Z,11Z,14Z)-OH(5S)/18:3(6Z,9Z,12Z)); PC(20:4(6E,8Z,11Z,14Z)-OH(5S)/18:3(9Z,12Z,15Z)); PC(20:4(6E,8Z,11Z,14Z)-OH(5S)/18:4(6Z,9Z,12Z,15Z)); PC(20:4(6E,8Z,11Z,14Z)-OH(5S)/20:0); PC(20:4(6E,8Z,11Z,14Z)-OH(5S)/20:1(11Z)); PC(20:4(6E,8Z,11Z,14Z)-OH(5S)/20:2(11Z,14Z)); PC(20:4(6E,8Z,11Z,14Z)-OH(5S)/20:3(5Z,8Z,11Z)); PC(20:4(6E,8Z,11Z,14Z)-OH(5S)/20:3(8Z,11Z,14Z)); PC(20:4(6E,8Z,11Z,14Z)-OH(5S)/20:4(5Z,8Z,11Z,14Z)); PC(20:4(6E,8Z,11Z,14Z)-OH(5S)/20:4(8Z,11Z,14Z,17Z)); PC(20:4(6E,8Z,11Z,14Z)-OH(5S)/20:5(5Z,8Z,11Z,14Z,17Z)); PC(20:4(6E,8Z,11Z,14Z)-OH(5S)/22:0); PC(20:4(6E,8Z,11Z,14Z)-OH(5S)/22:1(13Z)); PC(20:4(6E,8Z,11Z,14Z)-OH(5S)/22:2(13Z,16Z)); PC(20:4(6E,8Z,11Z,14Z)-OH(5S)/22:3(10Z,13Z,16Z)); PC(20:4(6E,8Z,11Z,14Z)-OH(5S)/22:4(7Z,10Z,13Z,16Z)); PC(20:4(6E,8Z,11Z,14Z)-OH(5S)/22:5(4Z,7Z,10Z,13Z,16Z)); PC(20:4(6E,8Z,11Z,14Z)-OH(5S)/22:5(7Z,10Z,13Z,16Z,19Z)); PC(20:4(6E,8Z,11Z,14Z)-OH(5S)/22:6(4Z,7Z,10Z,13Z,16Z,19Z)); PC(20:4(6E,8Z,11Z,14Z)-OH(5S)/24:0); PC(20:4(6E,8Z,11Z,14Z)-OH(5S)/24:1(15Z)); PC(20:4(6E,8Z,11Z,14Z)-OH(5S)/2:0); PC(20:4(6E,8Z,11Z,14Z)-OH(5S)/DiMe(11,3)); PC(20:4(6E,8Z,11Z,14Z)-OH(5S)/DiMe(11,5)); PC(20:4(6E,8Z,11Z,14Z)-OH(5S)/DiMe(13,5)); PC(20:4(6E,8Z,11Z,14Z)-OH(5S)/DiMe(9,3)); PC(20:4(6E,8Z,11Z,14Z)-OH(5S)/DiMe(9,5)); PC(20:4(6E,8Z,11Z,14Z)-OH(5S)/P-16:0); PC(20:4(6E,8Z,11Z,14Z)-OH(5S)/P-18:0); PC(20:4(6E,8Z,11Z,14Z)-OH(5S)/P-18:1(11Z)); PC(20:4(6E,8Z,11Z,14Z)-OH(5S)/P-18:1(9Z)); PC(20:4(6Z,8E,10E,14Z)-2OH(5S,12R)/14:0); PC(20:4(6Z,8E,10E,14Z)-2OH(5S,12R)/14:1(9Z)); PC(20:4(6Z,8E,10E,14Z)-2OH(5S,12R)/15:0); PC(20:4(6Z,8E,10E,14Z)-2OH(5S,12R)/16:0); PC(20:4(6Z,8E,10E,14Z)-2OH(5S,12R)/16:1(9Z)); PC(20:4(6Z,8E,10E,14Z)-2OH(5S,12R)/17:0); PC(20:4(6Z,8E,10E,14Z)-2OH(5S,12R)/18:0); PC(20:4(6Z,8E,10E,14Z)-2OH(5S,12R)/18:1(11Z)); PC(20:4(6Z,8E,10E,14Z)-2OH(5S,12R)/18:1(9Z)); PC(20:4(6Z,8E,10E,14Z)-2OH(5S,12R)/18:2(9Z,12Z)); PC(20:4(6Z,8E,10E,14Z)-2OH(5S,12R)/18:3(6Z,9Z,12Z)); PC(20:4(6Z,8E,10E,14Z)-2OH(5S,12R)/18:3(9Z,12Z,15Z)); PC(20:4(6Z,8E,10E,14Z)-2OH(5S,12R)/18:4(6Z,9Z,12Z,15Z)); PC(20:4(6Z,8E,10E,14Z)-2OH(5S,12R)/20:0); PC(20:4(6Z,8E,10E,14Z)-2OH(5S,12R)/20:1(11Z)); PC(20:4(6Z,8E,10E,14Z)-2OH(5S,12R)/20:2(11Z,14Z)); PC(20:4(6Z,8E,10E,14Z)-2OH(5S,12R)/20:3(5Z,8Z,11Z)); PC(20:4(6Z,8E,10E,14Z)-2OH(5S,12R)/20:3(8Z,11Z,14Z)); PC(20:4(6Z,8E,10E,14Z)-2OH(5S,12R)/20:4(5Z,8Z,11Z,14Z)); PC(20:4(6Z,8E,10E,14Z)-2OH(5S,12R)/20:4(8Z,11Z,14Z,17Z)); PC(20:4(6Z,8E,10E,14Z)-2OH(5S,12R)/20:5(5Z,8Z,11Z,14Z,17Z)); PC(20:4(6Z,8E,10E,14Z)-2OH(5S,12R)/22:0); PC(20:4(6Z,8E,10E,14Z)-2OH(5S,12R)/22:1(13Z)); PC(20:4(6Z,8E,10E,14Z)-2OH(5S,12R)/22:2(13Z,16Z)); PC(20:4(6Z,8E,10E,14Z)-2OH(5S,12R)/22:3(10Z,13Z,16Z)); PC(20:4(6Z,8E,10E,14Z)-2OH(5S,12R)/22:4(7Z,10Z,13Z,16Z)); PC(20:4(6Z,8E,10E,14Z)-2OH(5S,12R)/22:5(4Z,7Z,10Z,13Z,16Z)); PC(20:4(6Z,8E,10E,14Z)-2OH(5S,12R)/22:5(7Z,10Z,13Z,16Z,19Z)); PC(20:4(6Z,8E,10E,14Z)-2OH(5S,12R)/22:6(4Z,7Z,10Z,13Z,16Z,19Z)); PC(20:4(6Z,8E,10E,14Z)-2OH(5S,12R)/24:0); PC(20:4(6Z,8E,10E,14Z)-2OH(5S,12R)/24:1(15Z)); PC(20:4(6Z,8E,10E,14Z)-2OH(5S,12R)/2:0); PC(20:4(6Z,8E,10E,14Z)-2OH(5S,12R)/DiMe(11,3)); PC(20:4(6Z,8E,10E,14Z)-2OH(5S,12R)/DiMe(11,5)); PC(20:4(6Z,8E,10E,14Z)-2OH(5S,12R)/DiMe(13,5)); PC(20:4(6Z,8E,10E,14Z)-2OH(5S,12R)/DiMe(9,3)); PC(20:4(6Z,8E,10E,14Z)-2OH(5S,12R)/DiMe(9,5)); PC(20:4(6Z,8E,10E,14Z)-2OH(5S,12R)/P-16:0); PC(20:4(6Z,8E,10E,14Z)-2OH(5S,12R)/P-18:0); PC(20:4(6Z,8E,10E,14Z)-2OH(5S,12R)/P-18:1(11Z)); PC(20:4(6Z,8E,10E,14Z)-2OH(5S,12R)/P-18:1(9Z)); PC(20:4(7E,9E,11Z,13E)-3OH(5S,6R,15S)/14:0); PC(20:4(7E,9E,11Z,13E)-3OH(5S,6R,15S)/14:1(9Z)); PC(20:4(7E,9E,11Z,13E)-3OH(5S,6R,15S)/15:0); PC(20:4(7E,9E,11Z,13E)-3OH(5S,6R,15S)/16:0); PC(20:4(7E,9E,11Z,13E)-3OH(5S,6R,15S)/16:1(9Z)); PC(20:4(7E,9E,11Z,13E)-3OH(5S,6R,15S)/17:0); PC(20:4(7E,9E,11Z,13E)-3OH(5S,6R,15S)/18:0); PC(20:4(7E,9E,11Z,13E)-3OH(5S,6R,15S)/18:1(11Z)); PC(20:4(7E,9E,11Z,13E)-3OH(5S,6R,15S)/18:1(9Z)); PC(20:4(7E,9E,11Z,13E)-3OH(5S,6R,15S)/18:2(9Z,12Z)); PC(20:4(7E,9E,11Z,13E)-3OH(5S,6R,15S)/18:3(6Z,9Z,12Z)); PC(20:4(7E,9E,11Z,13E)-3OH(5S,6R,15S)/18:3(9Z,12Z,15Z)); PC(20:4(7E,9E,11Z,13E)-3OH(5S,6R,15S)/18:4(6Z,9Z,12Z,15Z)); PC(20:4(7E,9E,11Z,13E)-3OH(5S,6R,15S)/20:0); PC(20:4(7E,9E,11Z,13E)-3OH(5S,6R,15S)/20:1(11Z)); PC(20:4(7E,9E,11Z,13E)-3OH(5S,6R,15S)/20:2(11Z,14Z)); PC(20:4(7E,9E,11Z,13E)-3OH(5S,6R,15S)/20:3(5Z,8Z,11Z)); PC(20:4(7E,9E,11Z,13E)-3OH(5S,6R,15S)/20:3(8Z,11Z,14Z)); PC(20:4(7E,9E,11Z,13E)-3OH(5S,6R,15S)/20:4(5Z,8Z,11Z,14Z)); PC(20:4(7E,9E,11Z,13E)-3OH(5S,6R,15S)/20:4(8Z,11Z,14Z,17Z)); PC(20:4(7E,9E,11Z,13E)-3OH(5S,6R,15S)/20:5(5Z,8Z,11Z,14Z,17Z)); PC(20:4(7E,9E,11Z,13E)-3OH(5S,6R,15S)/22:0); PC(20:4(7E,9E,11Z,13E)-3OH(5S,6R,15S)/22:1(13Z)); PC(20:4(7E,9E,11Z,13E)-3OH(5S,6R,15S)/22:2(13Z,16Z)); PC(20:4(7E,9E,11Z,13E)-3OH(5S,6R,15S)/22:3(10Z,13Z,16Z)); PC(20:4(7E,9E,11Z,13E)-3OH(5S,6R,15S)/22:4(7Z,10Z,13Z,16Z)); PC(20:4(7E,9E,11Z,13E)-3OH(5S,6R,15S)/22:5(4Z,7Z,10Z,13Z,16Z)); PC(20:4(7E,9E,11Z,13E)-3OH(5S,6R,15S)/22:5(7Z,10Z,13Z,16Z,19Z)); PC(20:4(7E,9E,11Z,13E)-3OH(5S,6R,15S)/22:6(4Z,7Z,10Z,13Z,16Z,19Z)); PC(20:4(7E,9E,11Z,13E)-3OH(5S,6R,15S)/24:0); PC(20:4(7E,9E,11Z,13E)-3OH(5S,6R,15S)/24:1(15Z)); PC(20:4(7E,9E,11Z,13E)-3OH(5S,6R,15S)/2:0); PC(20:4(7E,9E,11Z,13E)-3OH(5S,6R,15S)/DiMe(11,3)); PC(20:4(7E,9E,11Z,13E)-3OH(5S,6R,15S)/DiMe(11,5)); PC(20:4(7E,9E,11Z,13E)-3OH(5S,6R,15S)/DiMe(13,5)); PC(20:4(7E,9E,11Z,13E)-3OH(5S,6R,15S)/DiMe(9,3)); PC(20:4(7E,9E,11Z,13E)-3OH(5S,6R,15S)/DiMe(9,5)); PC(20:4(7E,9E,11Z,13E)-3OH(5S,6R,15S)/P-16:0); PC(20:4(7E,9E,11Z,13E)-3OH(5S,6R,15S)/P-18:0); PC(20:4(7E,9E,11Z,13E)-3OH(5S,6R,15S)/P-18:1(11Z)); PC(20:4(7E,9E,11Z,13E)-3OH(5S,6R,15S)/P-18:1(9Z)); PC(20:4(8Z,11Z,14Z,17Z)-2OH(5S,6R)/14:0); PC(20:4(8Z,11Z,14Z,17Z)-2OH(5S,6R)/14:1(9Z)); PC(20:4(8Z,11Z,14Z,17Z)-2OH(5S,6R)/15:0); PC(20:4(8Z,11Z,14Z,17Z)-2OH(5S,6R)/16:0); PC(20:4(8Z,11Z,14Z,17Z)-2OH(5S,6R)/16:1(9Z)); PC(20:4(8Z,11Z,14Z,17Z)-2OH(5S,6R)/17:0); PC(20:4(8Z,11Z,14Z,17Z)-2OH(5S,6R)/18:0); PC(20:4(8Z,11Z,14Z,17Z)-2OH(5S,6R)/18:1(11Z)); PC(20:4(8Z,11Z,14Z,17Z)-2OH(5S,6R)/18:1(9Z)); PC(20:4(8Z,11Z,14Z,17Z)-2OH(5S,6R)/18:2(9Z,12Z)); PC(20:4(8Z,11Z,14Z,17Z)-2OH(5S,6R)/18:3(6Z,9Z,12Z)); PC(20:4(8Z,11Z,14Z,17Z)-2OH(5S,6R)/18:3(9Z,12Z,15Z)); PC(20:4(8Z,11Z,14Z,17Z)-2OH(5S,6R)/18:4(6Z,9Z,12Z,15Z)); PC(20:4(8Z,11Z,14Z,17Z)-2OH(5S,6R)/20:0); PC(20:4(8Z,11Z,14Z,17Z)-2OH(5S,6R)/20:1(11Z)); PC(20:4(8Z,11Z,14Z,17Z)-2OH(5S,6R)/20:2(11Z,14Z)); PC(20:4(8Z,11Z,14Z,17Z)-2OH(5S,6R)/20:3(5Z,8Z,11Z)); PC(20:4(8Z,11Z,14Z,17Z)-2OH(5S,6R)/20:3(8Z,11Z,14Z)); PC(20:4(8Z,11Z,14Z,17Z)-2OH(5S,6R)/20:4(5Z,8Z,11Z,14Z)); PC(20:4(8Z,11Z,14Z,17Z)-2OH(5S,6R)/20:4(8Z,11Z,14Z,17Z)); PC(20:4(8Z,11Z,14Z,17Z)-2OH(5S,6R)/20:5(5Z,8Z,11Z,14Z,17Z)); PC(20:4(8Z,11Z,14Z,17Z)-2OH(5S,6R)/22:0); PC(20:4(8Z,11Z,14Z,17Z)-2OH(5S,6R)/22:1(13Z)); PC(20:4(8Z,11Z,14Z,17Z)-2OH(5S,6R)/22:2(13Z,16Z)); PC(20:4(8Z,11Z,14Z,17Z)-2OH(5S,6R)/22:3(10Z,13Z,16Z)); PC(20:4(8Z,11Z,14Z,17Z)-2OH(5S,6R)/22:4(7Z,10Z,13Z,16Z)); PC(20:4(8Z,11Z,14Z,17Z)-2OH(5S,6R)/22:5(4Z,7Z,10Z,13Z,16Z)); PC(20:4(8Z,11Z,14Z,17Z)-2OH(5S,6R)/22:5(7Z,10Z,13Z,16Z,19Z)); PC(20:4(8Z,11Z,14Z,17Z)-2OH(5S,6R)/22:6(4Z,7Z,10Z,13Z,16Z,19Z)); PC(20:4(8Z,11Z,14Z,17Z)-2OH(5S,6R)/24:0); PC(20:4(8Z,11Z,14Z,17Z)-2OH(5S,6R)/24:1(15Z)); PC(20:4(8Z,11Z,14Z,17Z)-2OH(5S,6R)/2:0); PC(20:4(8Z,11Z,14Z,17Z)-2OH(5S,6R)/DiMe(11,3)); PC(20:4(8Z,11Z,14Z,17Z)-2OH(5S,6R)/DiMe(11,5)); PC(20:4(8Z,11Z,14Z,17Z)-2OH(5S,6R)/DiMe(13,5)); PC(20:4(8Z,11Z,14Z,17Z)-2OH(5S,6R)/DiMe(9,3)); PC(20:4(8Z,11Z,14Z,17Z)-2OH(5S,6R)/DiMe(9,5)); PC(20:4(8Z,11Z,14Z,17Z)-2OH(5S,6R)/P-16:0); PC(20:4(8Z,11Z,14Z,17Z)-2OH(5S,6R)/P-18:0); PC(20:4(8Z,11Z,14Z,17Z)-2OH(5S,6R)/P-18:1(11Z)); PC(20:4(8Z,11Z,14Z,17Z)-2OH(5S,6R)/P-18:1(9Z)); PC(20:4(8Z,11Z,14Z,17Z)/18:1(12Z)-2OH(9,10)); PC(20:4(8Z,11Z,14Z,17Z)/18:1(12Z)-O(9S,10R)); PC(20:4(8Z,11Z,14Z,17Z)/18:1(9Z)-O(12,13)); PC(20:4(8Z,11Z,14Z,17Z)/18:2(10E,12Z)+=O(9)); PC(20:4(8Z,11Z,14Z,17Z)/18:2(9Z,11E)+=O(13)); PC(20:4(8Z,11Z,14Z,17Z)/18:3(10,12,15)-OH(9)); PC(20:4(8Z,11Z,14Z,17Z)/18:3(9,11,15)-OH(13)); PC(20:4(8Z,11Z,14Z,17Z)/20:3(5Z,11Z,14Z)-O(8,9)); PC(20:4(8Z,11Z,14Z,17Z)/20:3(5Z,8Z,11Z)-O(14R,15S)); PC(20:4(8Z,11Z,14Z,17Z)/20:3(5Z,8Z,14Z)-O(11S,12R)); PC(20:4(8Z,11Z,14Z,17Z)/20:3(6,8,11)-OH(5)); PC(20:4(8Z,11Z,14Z,17Z)/20:3(8Z,11Z,14Z)-2OH(5,6)); PC(20:4(8Z,11Z,14Z,17Z)/20:3(8Z,11Z,14Z)-O(5,6)); PC(20:4(8Z,11Z,14Z,17Z)/20:4(5E,8Z,12Z,14Z)-OH(11R)); PC(20:4(8Z,11Z,14Z,17Z)/20:4(5Z,7E,11Z,14Z)-OH(9)); PC(20:4(8Z,11Z,14Z,17Z)/20:4(5Z,8Z,10E,14Z)-OH(12S)); PC(20:4(8Z,11Z,14Z,17Z)/20:4(5Z,8Z,11Z,13E)+=O(15)); PC(20:4(8Z,11Z,14Z,17Z)/20:4(5Z,8Z,11Z,13E)-OH(15S)); PC(20:4(8Z,11Z,14Z,17Z)/20:4(5Z,8Z,11Z,14Z)-OH(16R)); PC(20:4(8Z,11Z,14Z,17Z)/20:4(5Z,8Z,11Z,14Z)-OH(17)); PC(20:4(8Z,11Z,14Z,17Z)/20:4(5Z,8Z,11Z,14Z)-OH(18R)); PC(20:4(8Z,11Z,14Z,17Z)/20:4(5Z,8Z,11Z,14Z)-OH(19S)); PC(20:4(8Z,11Z,14Z,17Z)/20:4(5Z,8Z,11Z,14Z)-OH(20)); PC(20:4(8Z,11Z,14Z,17Z)/20:4(6E,8Z,11Z,13E)-2OH(5S,15S)); PC(20:4(8Z,11Z,14Z,17Z)/20:4(6E,8Z,11Z,14Z)+=O(5)); PC(20:4(8Z,11Z,14Z,17Z)/20:4(6E,8Z,11Z,14Z)-OH(5S)); PC(20:4(8Z,11Z,14Z,17Z)/20:4(6Z,8E,10E,14Z)-2OH(5S,12R)); PC(20:4(8Z,11Z,14Z,17Z)/20:4(7E,9E,11Z,13E)-3OH(5S,6R,15S)); PC(20:4(8Z,11Z,14Z,17Z)/20:4(8Z,11Z,14Z,17Z)-2OH(5S,6R)); PC(20:4(8Z,11Z,14Z,17Z)/20:5(5Z,8Z,10E,14Z,17Z)-OH(12)); PC(20:4(8Z,11Z,14Z,17Z)/20:5(5Z,8Z,11Z,14Z,16E)-OH(18)); PC(20:4(8Z,11Z,14Z,17Z)/20:5(5Z,8Z,11Z,14Z,16E)-OH(18R)); PC(20:4(8Z,11Z,14Z,17Z)/20:5(6E,8Z,11Z,14Z,17Z)-OH(5)); PC(20:4(8Z,11Z,14Z,17Z)/20:5(7Z,9Z,11E,13E,17Z)-3OH(5,6,15)); PC(20:4(8Z,11Z,14Z,17Z)/22:5(4Z,7Z,10Z,13Z,19Z)-O(16,17)); PC(20:4(8Z,11Z,14Z,17Z)/22:6(4Z,7Z,10Z,12E,16Z,19Z)-OH(14)); PC(20:4(8Z,11Z,14Z,17Z)/22:6(4Z,7Z,10Z,13E,15E,19Z)-OH(17)); PC(20:4(8Z,11Z,14Z,17Z)/22:6(4Z,7Z,11E,13Z,15E,19Z)-2OH(10S,17)); PC(20:4(8Z,11Z,14Z,17Z)/22:6(4Z,8Z,10Z,13Z,16Z,19Z)-OH(7)); PC(20:4(8Z,11Z,14Z,17Z)/22:6(5Z,7Z,10Z,13Z,16Z,19Z)-OH(4)); PC(20:4(8Z,11Z,14Z,17Z)/22:6(5Z,8E,10Z,13Z,15E,19Z)-2OH(7S, 17S)); PC(20:4(8Z,11Z,14Z,17Z)/5-iso PGF2VI); PC(20:4(8Z,11Z,14Z,17Z)/6 keto-PGF1alpha); PC(20:4(8Z,11Z,14Z,17Z)/LTE4); PC(20:4(8Z,11Z,14Z,17Z)/PGD1); PC(20:4(8Z,11Z,14Z,17Z)/PGD2); PC(20:4(8Z,11Z,14Z,17Z)/PGE1); PC(20:4(8Z,11Z,14Z,17Z)/PGE2); PC(20:4(8Z,11Z,14Z,17Z)/PGF1alpha); PC(20:4(8Z,11Z,14Z,17Z)/PGF2alpha); PC(20:4(8Z,11Z,14Z,17Z)/PGJ2); PC(20:4(8Z,11Z,14Z,17Z)/TXB2); PC(20:5(5Z,8Z,10E,14Z,17Z)-OH(12)/14:0); PC(20:5(5Z,8Z,10E,14Z,17Z)-OH(12)/14:1(9Z)); PC(20:5(5Z,8Z,10E,14Z,17Z)-OH(12)/15:0); PC(20:5(5Z,8Z,10E,14Z,17Z)-OH(12)/16:0); PC(20:5(5Z,8Z,10E,14Z,17Z)-OH(12)/16:1(9Z)); PC(20:5(5Z,8Z,10E,14Z,17Z)-OH(12)/17:0); PC(20:5(5Z,8Z,10E,14Z,17Z)-OH(12)/18:0); PC(20:5(5Z,8Z,10E,14Z,17Z)-OH(12)/18:1(11Z)); PC(20:5(5Z,8Z,10E,14Z,17Z)-OH(12)/18:1(9Z)); PC(20:5(5Z,8Z,10E,14Z,17Z)-OH(12)/18:2(9Z,12Z)); PC(20:5(5Z,8Z,10E,14Z,17Z)-OH(12)/18:3(6Z,9Z,12Z)); PC(20:5(5Z,8Z,10E,14Z,17Z)-OH(12)/18:3(9Z,12Z,15Z)); PC(20:5(5Z,8Z,10E,14Z,17Z)-OH(12)/18:4(6Z,9Z,12Z,15Z)); PC(20:5(5Z,8Z,10E,14Z,17Z)-OH(12)/20:0); PC(20:5(5Z,8Z,10E,14Z,17Z)-OH(12)/20:1(11Z)); PC(20:5(5Z,8Z,10E,14Z,17Z)-OH(12)/20:2(11Z,14Z)); PC(20:5(5Z,8Z,10E,14Z,17Z)-OH(12)/20:3(5Z,8Z,11Z)); PC(20:5(5Z,8Z,10E,14Z,17Z)-OH(12)/20:3(8Z,11Z,14Z)); PC(20:5(5Z,8Z,10E,14Z,17Z)-OH(12)/20:4(5Z,8Z,11Z,14Z)); PC(20:5(5Z,8Z,10E,14Z,17Z)-OH(12)/20:4(8Z,11Z,14Z,17Z)); PC(20:5(5Z,8Z,10E,14Z,17Z)-OH(12)/20:5(5Z,8Z,11Z,14Z,17Z)); PC(20:5(5Z,8Z,10E,14Z,17Z)-OH(12)/22:0); PC(20:5(5Z,8Z,10E,14Z,17Z)-OH(12)/22:1(13Z)); PC(20:5(5Z,8Z,10E,14Z,17Z)-OH(12)/22:2(13Z,16Z)); PC(20:5(5Z,8Z,10E,14Z,17Z)-OH(12)/22:3(10Z,13Z,16Z)); PC(20:5(5Z,8Z,10E,14Z,17Z)-OH(12)/22:4(7Z,10Z,13Z,16Z)); PC(20:5(5Z,8Z,10E,14Z,17Z)-OH(12)/22:5(4Z,7Z,10Z,13Z,16Z)); PC(20:5(5Z,8Z,10E,14Z,17Z)-OH(12)/22:5(7Z,10Z,13Z,16Z,19Z)); PC(20:5(5Z,8Z,10E,14Z,17Z)-OH(12)/22:6(4Z,7Z,10Z,13Z,16Z,19Z)); PC(20:5(5Z,8Z,10E,14Z,17Z)-OH(12)/24:0); PC(20:5(5Z,8Z,10E,14Z,17Z)-OH(12)/24:1(15Z)); PC(20:5(5Z,8Z,10E,14Z,17Z)-OH(12)/2:0); PC(20:5(5Z,8Z,10E,14Z,17Z)-OH(12)/DiMe(11,3)); PC(20:5(5Z,8Z,10E,14Z,17Z)-OH(12)/DiMe(11,5)); PC(20:5(5Z,8Z,10E,14Z,17Z)-OH(12)/DiMe(13,5)); PC(20:5(5Z,8Z,10E,14Z,17Z)-OH(12)/DiMe(9,3)); PC(20:5(5Z,8Z,10E,14Z,17Z)-OH(12)/DiMe(9,5)); PC(20:5(5Z,8Z,10E,14Z,17Z)-OH(12)/P-16:0); PC(20:5(5Z,8Z,10E,14Z,17Z)-OH(12)/P-18:0); PC(20:5(5Z,8Z,10E,14Z,17Z)-OH(12)/P-18:1(11Z))